A KEGG organism pathway
Organism: Rhodococcus erythropolis PR4 (Prokaryotes > Bacteria > Actinomycetota > Rhodococcus)
The steps and any description are KEGG's general ones. This genome's genes are matched to them by orthology.

Genes
rnc (RER_24310): probable ribonuclease III [K03685; EC 3.1.26.3]
orn (RER_38630): oligoribonuclease [K13288; EC 3.1.-.-]

Name of this pathway: Ribosome biogenesis in eukaryotes - Rhodococcus erythropolis PR4
KEGG pathway rer03008
Class: Genetic Information Processing > Translation
